Pantothenate and CoA biosynthesis in Staphylococcus caprae
Subsystem of 29380.14 (emmamglass/ProbioticsAndWomensHealth), a genome-scale metabolic model of Staphylococcus caprae. It holds 14 reactions and 16 genes.
The model file names no subsystems; reactions are grouped by the subsystem or pathway that their identifiers have in BiGG, VMH, KEGG or MetaCyc, so a group may be only a fragment of its pathway.
Gene identifiers with a prefix, such as scar:DWB96_04285, appear to be sequence matches in KEGG and can belong to other species.

- apo-ACP + CoA ⇌ Adenosine 3-5-bisphosphate + ACP in the cytosol. CoA:apo-[acyl-carrier-protein] pantetheinephosphotransferase (EC 2.7.8.-, 2.7.8.7), encoded by scar:DWB96_04285 or scar:DWB96_00655.
- 2 Pyruvate + H+ → ALCTT + CO2 in the cytosol. Acetolactate Synthase (EC 2.2.1.6), encoded by scar:DWB96_04390 or scar:DWB96_01765 or scar:DWB96_04395.
- NADPH + H+ + ALCTT ⇌ NADP + 2,3-Dihydroxy-isovalerate in the cytosol. 2,3-Dihydroxy-3-Methylbutanoate:Nadp+ Oxidoreductase (Isomerizing) (EC 1.1.1.86), encoded by scar:DWB96_04385.
- 2,3-Dihydroxy-isovalerate → H2O + 3-Methyl-2-oxobutanoate in the cytosol. 2,3-Dihydroxy-3-methylbutanoate hydro-lyase (EC 4.2.1.9), encoded by scar:DWB96_04400.
- H2O + 3-Methyl-2-oxobutanoate + 5-10-Methylenetetrahydrofolate ⇌ 2-Dehydropantoate + Tetrahydrofolate in the cytosol. 3-CH3-2-OXOBUTANOATE-OH-CH3-XFER-RXN (EC 2.1.2.11), encoded by scar:DWB96_01780.
- Pantoate + NADP ⇌ NADPH + H+ + 2-Dehydropantoate in the cytosol. (R)-Pantoate:NADP+ 2-oxidoreductase (EC 1.1.1.169), encoded by scar:DWB96_01775 or scar:DWB96_00200 or scar:DWB96_02525.
- Pantetheine + ATP ⇌ Phosphopantetheine + ADP + H+ in the cytosol. ATP:pantothenate 4'-phosphotransferase (EC 2.7.1.33, 2.7.1.34), encoded by scar:DWB96_04020.
- Dephospho-CoA + H2O ⇌ Phosphopantetheine + AMP + 2 H+ in the cytosol. Dephospho-CoA nucleotidohydrolase (EC 3.6.1.9), encoded by cug:C1N91_03625.
- ATP + Phosphopantetheine → PPi + Dephospho-CoA in the cytosol. Pantetheine-Phosphate Adenylyltransferase (EC 2.7.7.3), encoded by scar:DWB96_09025.
- ATP + Dephospho-CoA → ADP + CoA + H+ in the cytosol. Dephospho-Coa Kinase (EC 2.7.1.24), encoded by scar:DWB96_05945.
- PAN + ATP ⇌ 4-phosphopantothenate + ADP + H+ in the cytosol. ATP:pantothenate 4'-phosphotransferase (EC 2.7.1.33), encoded by scar:DWB96_04020.
- 4-phosphopantothenate + CTP + L-Cysteine → PPi + CMP + 2 H+ + (R)-4'-Phosphopantothenoyl-L-cysteine in the cytosol. (R)-4'-Phosphopantothenate:L-Cysteine Ligase (EC 6.3.2.5), encoded by scar:DWB96_08345.
- N-Pantothenoylcysteine + ATP ⇌ (R)-4'-Phosphopantothenoyl-L-cysteine + ADP + H+ in the cytosol. ATP:pantothenate 4'-phosphotransferase (EC 2.7.1.33), encoded by scar:DWB96_04020.
- (R)-4'-Phosphopantothenoyl-L-cysteine + H+ → CO2 + Phosphopantetheine in the cytosol. N-[(R)-4'-Phosphopantothenoyl]-L-cysteine carboxy-lyase (EC 4.1.1.36), encoded by scar:DWB96_08345.